Organism: Saccharomyces cerevisiae S288C
Source: YMDB

## Reactions of these enzymes among the pathway's metabolites
1. PA(15:0/16:1(9Z)) + Hydrogen Ion + Cytidine triphosphate => Pyrophosphate + CDP-DG(15:0/16:1(9Z)); enzyme: Phosphatidate cytidylyltransferase (CDS1), Phosphatidate cytidylyltransferase, mitochondrial (TAM41)
2. CDP-DG(15:0/16:1(9Z)) + Glycerol 3-phosphate => PGP(15:0/16:1(9Z)) + Hydrogen Ion + Cytidine monophosphate; enzyme: CDP-diacylglycerol--glycerol-3-phosphate 3-phosphatidyltransferase (PGS1)
3. PGP(15:0/16:1(9Z)) + Water => Phosphate + PG(15:0/16:1(9Z)); enzyme: Phosphatidylglycerophosphatase GEP4, mitochondrial (GEP4)
4. PG(15:0/16:1(9Z)) + CDP-DG(18:1(9Z)/23:1(9Z)) => Cytidine monophosphate + Hydrogen Ion + CL(15:0/16:1(9Z)/18:1(9Z)/23:1(9Z)); enzyme: Cardiolipin synthase (CRD1)
5. CL(15:0/16:1(9Z)/18:1(9Z)/23:1(9Z)) => 1-MLCL(0:0/16:0/16:0/16:0); enzyme: Cld1p (N1P9W4)
6. 2-MLCL(16:0/16:0/16:0/0:0) => CL(15:0/16:1(9Z)/18:1(9Z)/23:1(9Z)); enzyme: Taz1p (N1NWI7)

## Proteins
Probable 1-acyl-sn-glycerol-3-phosphate acyltransferase (SLC1, YDL052C, P33333); Glycerol-3-phosphate O-acyltransferase 1 (GPT1, YBL011W, P32784); Glycerol-3-phosphate O-acyltransferase 2 (GPT2, YKR067W, P36148); Lysophospholipid acyltransferase (ALE1, YOR175C, Q08548); CDP-diacylglycerol--glycerol-3-phosphate 3-phosphatidyltransferase (PGS1, YCL004W, P25578); Phosphatidate cytidylyltransferase (CDS1, YBR029C, P38221); Cardiolipin synthase (CRD1, YDL142C, Q07560); Lipase 5 (TGL5, YOR081C, Q12043); Lipase 4 (TGL4, YKR089C, P36165); Phosphatidylglycerophosphatase GEP4, mitochondrial (GEP4, YHR100C, P38812); Taz1p (N1NWI7); Cld1p (N1P9W4); Mitochondrial distribution and morphology protein 35 (MDM35, YKL053C-A, O60200); Mitochondrial distribution and morphology protein 10 (MDM10, YAL010C, P18409); Maintenance of mitochondrial morphology protein 1 (MMM1, YLL006W, P41800); Mitochondrial distribution and morphology protein 34 (MDM34, YGL219C, P53083); Phosphatidate cytidylyltransferase, mitochondrial (TAM41, YGR046W, P53230); Protein UPS1, mitochondrial (UPS1, YLR193C, Q05776); Lysophosphatidic acid:oleoyl-CoA acyltransferase 1 (LOA1, YPR139C, Q06508); Mitochondrial distribution and morphology protein 12 (MDM12, YOL009C, Q92328)

## Metabolites
Coenzyme A; Glycerol 3-phosphate; Pyrophosphate; LPA(16:0/0:0); Cytidine triphosphate; Palmityl-CoA; Dihydroxyacetone phosphate; Cytidine monophosphate; NADPH; NADP; hexadec-2-enoyl-CoA; palmitoyl-CoA; hydron; water; phosphate; PA(16:0/16:1(9Z)); CL(15:0/16:1(9Z)/18:1(9Z)/23:1(9Z)); 1-MLCL(0:0/16:0/16:0/16:0); 2-MLCL(16:0/16:0/16:0/0:0); CDP-DG(15:0/16:1(9Z)); CDP-DG(18:1(9Z)/23:1(9Z)); PA(15:0/16:1(9Z)); PGP(15:0/16:1(9Z)); PG(15:0/16:1(9Z)); Glycerone phosphate

Pathway: Cardiolipin Biosynthesis CL(15:0/16:1(9Z)/18:1(9Z)/23:1(9Z)) (PW011794)